Energy Metabolism in an organism or community that the file does not name
Subsystem of NT5052 (franciscozorrilla/melanie_screen_GEMs), a genome-scale metabolic model of an organism or community that the file does not name. It holds 6 reactions and 6 genes.
The model file names no subsystems; reactions are grouped by the subsystem or pathway that their identifiers have in BiGG, VMH, KEGG or MetaCyc, so a group may be only a fragment of its pathway.

reaction | equation | compartment | EC | gene rule | PMID
FADMQOR: Menaquinone:FAD oxidoreductase | FADH2 + Menaquinone 8 => FAD + Menaquinol 8 | cytosol | - | NZ_JADNLF010000006_1_29 | -
FERIRDe: Quinon:iron(III) oxidoreductase | 2 Fe3+ [extracellular space] + Ubiquinol [cytosol] => 2 Fe2+ [extracellular space] + 2 H+ [extracellular space] + Ubiquinone [cytosol] | several | - | - | -
NADFADOR: NAD:FAD oxidoreductase | FADH2 + 2 NAD+ + Ferredoxin (reduced form 4:2) <=> FAD + 2 NADH + Ferredoxin (oxidized form 4:2) | cytosol | - | NZ_JADNLF010000006_1_29 | -
SUCD3: Succinate dehydrogenase cytochrome b | FADH2 + Ubiquinone => FAD + Ubiquinol | cytosol | - | NZ_JADNLF010000005_1_4 | -
RDXR: Rubredoxin oxidoreductase | NADH + 2 Rubredoxin oxidized => H+ + NAD+ + 2 Rubredoxin reduced | cytosol | - | (NZ_JADNLF010000001_1_394 and NZ_JADNLF010000011_1_99) or (NZ_JADNLF010000004_1_171 and NZ_JADNLF010000011_1_99) | -
ROO: Rubredoxin oxygen reductase | 4 H+ + O2 + 4 Rubredoxin reduced => 2 H2O + 4 Rubredoxin oxidized | cytosol | - | (NZ_JADNLF010000001_1_394 and NZ_JADNLF010000007_1_157) or (NZ_JADNLF010000004_1_171 and NZ_JADNLF010000007_1_157) | -

Genes: NZ_JADNLF010000006_1_29, NZ_JADNLF010000001_1_394, NZ_JADNLF010000011_1_99, NZ_JADNLF010000004_1_171, NZ_JADNLF010000007_1_157, NZ_JADNLF010000005_1_4